P1_B8 (Mvgnu/glyclact): Vitamins and Cofactor Biosynthesis
Organism: an organism or community that the file does not name
4 reactions and 3 genes.
The model file names no subsystems; reactions are grouped by the subsystem or pathway that their identifiers have in BiGG, VMH, KEGG or MetaCyc, so a group may be only a fragment of its pathway.

1. Acyl Carrier Protein Synthase, EC 3.6.1.-
   CoA + H2O → 2 H+ + Pantetheine 4'-phosphate + Adenosine 3',5'-bisphosphate  (cytosol)
   Genes: MOOJMJEB_04340

2. Adenosylcobinamide-phosphate synthase, EC 6.3.1.10
   Adenosyl-cobyric acid + 1-Aminopropan-2-ol + ATP → Adenosyl cobinamide + ADP + H+ + Phosphate  (cytosol)
   Genes: MOOJMJEB_00412

3. Adenosylcobinamide-phosphate synthase, EC 6.3.1.10
   Adenosyl-cobyric acid + D-1-Aminopropan-2-ol O-phosphate + ATP → Adenosyl cobinamide phosphate + ADP + H+ + Phosphate  (cytosol)
   Genes: MOOJMJEB_00412

4. Phosphopantothenate-cysteine ligase, EC 6.3.2.5
   D-4'-Phosphopantothenate + CTP + L-Cysteine → N-((R)-4-Phosphopantothenoyl)-L-cysteine + CDP + H+ + Phosphate  (cytosol)
   Genes: MOOJMJEB_02536